Inositol phosphate metabolism in Lacticaseibacillus rhamnosus
Subsystem of Lactobacillus rhamnosus strain Lr053 (Tjmoutinho/Lactobacillus), a genome-scale metabolic model of Lacticaseibacillus rhamnosus. It holds 6 reactions and 7 genes.
The model file names no subsystems; reactions are grouped by the subsystem or pathway that their identifiers have in BiGG, VMH, KEGG or MetaCyc, so a group may be only a fragment of its pathway.

1. 1D-myo-Inositol 1-phosphate phosphohydrolase, EC 3.1.3.25
   H2O + Inositol 1-phosphate -> Phosphate + L-Inositol  (cytosol)
   Genes: 47715__SBML_DOT`SBML_DOT__peg_._1981

2. ATP:1D-myo-inositol-1,3,4,6-tetrakisphosphate 5-phosphotransferase, EC 2.7.1.140
   ATP + Inositol 1,3,4,6-tetrakisphosphate <-> ADP + Inositol 1,3,4,5,6-pentakisphosphate  (cytosol)
   Genes: 47715__SBML_DOT`SBML_DOT__peg_._2185 or 47715__SBML_DOT`SBML_DOT__peg_._435

3. 1D-myo-Inositol 4-phosphate phosphohydrolase, EC 3.1.3.25
   H2O + Inositol 4-phosphate -> Phosphate + L-Inositol  (cytosol)
   Genes: 47715__SBML_DOT`SBML_DOT__peg_._1981

4. 2,4,6/3,5-Pentahydroxycyclohexanone hydro-lyase, EC 4.2.1.44
   2-Inosose -> H2O + DKDI  (cytosol)
   Genes: 47715__SBML_DOT`SBML_DOT__peg_._560

5. 3D-(3,5/4)-Trihydroxycyclohexane-1,2-dione acylhydrolase (decyclizing), EC 3.7.1.-, 3.7.1.22
   H2O + DKDI -> H+ + 5-Deoxy glucuronic acid  (cytosol)
   Genes: 47715__SBML_DOT`SBML_DOT__peg_._265 or 47715__SBML_DOT`SBML_DOT__peg_._563

6. 5-Deoxy-glucuranate isomerase, EC 5.3.1.-
   5-Deoxy glucuronic acid <-> DKH  (cytosol)
   Genes: 47715__SBML_DOT`SBML_DOT__peg_._267

Genes: 47715__SBML_DOT`SBML_DOT__peg_._1981, 47715__SBML_DOT`SBML_DOT__peg_._2185, 47715__SBML_DOT`SBML_DOT__peg_._435, 47715__SBML_DOT`SBML_DOT__peg_._267, 47715__SBML_DOT`SBML_DOT__peg_._560, 47715__SBML_DOT`SBML_DOT__peg_._265, 47715__SBML_DOT`SBML_DOT__peg_._563